Biosynthesis of siderophore group nonribosomal peptides in Rhodobacter sphaeroides (strain ATCC 17025 / ATH 2.4.3)
Subsystem of Path2Models BMID000000142032, a genome-scale metabolic model of Rhodobacter sphaeroides (strain ATCC 17025 / ATH 2.4.3). It holds 1 reaction and 1 gene.
The model assigns no subsystems; reactions are grouped by the KEGG pathway of their KEGG reaction, so a group may be only a fragment of its pathway. Arrows are two-way because the pipeline did not curate directions.

1. isochorismate pyruvate-lyase (salicylate-forming), EC 4.2.99.21
   pyruvate + salicylate <=> isochorismate(2-)  (intracellular)
   Genes: Rsph17025_0570
   KEGG R06602